# Biosynthesis of amino acids - Arcanobacterium haemolyticum
KEGG pathway ahe01230
Organism: Arcanobacterium haemolyticum (Prokaryotes > Bacteria > Actinomycetota > Arcanobacterium)
Projected from a reference pathway through KEGG orthologs, so not all of it need apply to this organism.
Class: Pathway map

[Glycolysis, core module involving three-carbon compounds (module M00002, complete in this genome)]
Step 1: Glycerone phosphate <=> D-Glyceraldehyde 3-phosphate. D-Glyceraldehyde 3-phosphate <=> Glycerone phosphate (R01015, EC 5.3.1.1). Catalysed by triosephosphate isomerase (TIM): Arch_0882.
Step 2: D-Glyceraldehyde 3-phosphate <=> 3-Phospho-D-glyceroyl phosphate. D-Glyceraldehyde 3-phosphate + Orthophosphate + NAD+ <=> 3-Phospho-D-glyceroyl phosphate + NADH + H+ (R01061, EC 1.2.1.12). Catalysed by glyceraldehyde 3-phosphate dehydrogenase (phosphorylating): Arch_0884.
Step 3: 3-Phospho-D-glyceroyl phosphate <=> 3-Phospho-D-glycerate. ATP + 3-Phospho-D-glycerate <=> ADP + 3-Phospho-D-glyceroyl phosphate (R01512, EC 2.7.2.3). Catalysed by phosphoglycerate kinase: Arch_0883.
Step 4: 3-Phospho-D-glycerate <=> 2-Phospho-D-glycerate. 2-Phospho-D-glycerate <=> 3-Phospho-D-glycerate (R01518, EC 5.4.2.11). Catalysed by 2,3-bisphosphoglycerate-dependent phosphoglycerate mutase: Arch_1667.
Step 5: 2-Phospho-D-glycerate <=> Phosphoenolpyruvate. 2-Phospho-D-glycerate <=> Phosphoenolpyruvate + H2O (R00658, EC 4.2.1.11). Catalysed by enolase 1/2/3: Arch_1516.
Step 6: Phosphoenolpyruvate => Pyruvate. ATP + Pyruvate <=> ADP + Phosphoenolpyruvate (R00200, EC 2.7.1.40). Catalysed by pyruvate kinase: Arch_0899.

[Pentose phosphate pathway, non-oxidative phase, fructose-6P => ribose-5P (module M00007, complete in this genome)]
Step 1: D-Fructose 6-phosphate + D-Glyceraldehyde 3-phosphate <=> D-Erythrose 4-phosphate + D-Xylulose 5-phosphate (R01067, EC 2.2.1.1). Catalysed by transketolase: Arch_0880.
Step 2: D-Erythrose 4-phosphate + D-Fructose 6-phosphate <=> Sedoheptulose 7-phosphate + D-Glyceraldehyde 3-phosphate. Sedoheptulose 7-phosphate + D-Glyceraldehyde 3-phosphate <=> D-Erythrose 4-phosphate + D-Fructose 6-phosphate (R08575, EC 2.2.1.2). Catalysed by transaldolase: Arch_0043.
Step 3: Sedoheptulose 7-phosphate + D-Glyceraldehyde 3-phosphate <=> D-Ribose 5-phosphate + D-Xylulose 5-phosphate (R01641, EC 2.2.1.1). Catalysed by transketolase: Arch_0880.
Step 4: D-Xylulose 5-phosphate <=> D-Ribulose 5-phosphate. D-Ribulose 5-phosphate <=> D-Xylulose 5-phosphate (R01529, EC 5.1.3.1). Catalysed by ribulose-phosphate 3-epimerase: Arch_0860.
Step 5: D-Ribulose 5-phosphate <=> D-Ribose 5-phosphate. D-Ribose 5-phosphate <=> D-Ribulose 5-phosphate (R01056, EC 5.3.1.6). Catalysed by ribose 5-phosphate isomerase B: Arch_0475, Arch_1476.

[Citrate cycle, first carbon oxidation, oxaloacetate => 2-oxoglutarate (module M00010, complete in this genome)]
Step 1: Oxaloacetate + Acetyl-CoA => Citrate. Citrate + CoA <=> Acetyl-CoA + H2O + Oxaloacetate (R00351, EC 2.3.3.1). Catalysed by citrate synthase: Arch_1433.
Step 2: Citrate => Isocitrate. Citrate <=> cis-Aconitate + H2O (R01325, EC 4.2.1.3). Catalysed by aconitate hydratase A / 2-methylisocitrate dehydratase: Arch_0796. Then: Isocitrate <=> cis-Aconitate + H2O (R01900, EC 4.2.1.3). Catalysed by aconitate hydratase A / 2-methylisocitrate dehydratase: Arch_0796. Alternatively: Citrate <=> Isocitrate (R01324, EC 4.2.1.3). Catalysed by aconitate hydratase A / 2-methylisocitrate dehydratase: Arch_0796.
Step 3: Isocitrate => 2-Oxoglutarate. Isocitrate + NADP+ <=> Oxalosuccinate + NADPH + H+ (R01899, EC 1.1.1.42). Catalysed by isocitrate dehydrogenase: Arch_1451. Then: Oxalosuccinate <=> 2-Oxoglutarate + CO2 (R00268, EC 1.1.1.42). Catalysed by isocitrate dehydrogenase: Arch_1451. Alternatively: Isocitrate + NADP+ <=> 2-Oxoglutarate + CO2 + NADPH + H+ (R00267, EC 1.1.1.42). Catalysed by isocitrate dehydrogenase: Arch_1451.

[Cysteine biosynthesis, serine => cysteine (module M00021, complete in this genome)]
Step 1: L-Serine => O-Acetyl-L-serine. L-Serine + Acetyl-CoA <=> O-Acetyl-L-serine + CoA (R00586, EC 2.3.1.30). Catalysed by serine O-acetyltransferase: Arch_0476.
Step 2: O-Acetyl-L-serine + Hydrogen sulfide => L-Cysteine. O-Acetyl-L-serine + Hydrogen sulfide <=> L-Cysteine + Acetate (R00897, EC 2.5.1.47). Catalysed by cysteine synthase: Arch_0477.

[Shikimate pathway, phosphoenolpyruvate + erythrose-4P => chorismate (module M00022, partly present)]
Step 1: Phosphoenolpyruvate + D-Erythrose 4-phosphate => 2-Dehydro-3-deoxy-D-arabino-heptonate 7-phosphate. Phosphoenolpyruvate + D-Erythrose 4-phosphate + H2O <=> 2-Dehydro-3-deoxy-D-arabino-heptonate 7-phosphate + Orthophosphate (R01826, EC 2.5.1.54). Catalysed by 3-deoxy-7-phosphoheptulonate synthase: Arch_0753.
Step 2: 2-Dehydro-3-deoxy-D-arabino-heptonate 7-phosphate => 3-Dehydroquinate. 2-Dehydro-3-deoxy-D-arabino-heptonate 7-phosphate <=> 3-Dehydroquinate + Orthophosphate (R03083, EC 4.2.3.4). Catalysed by shikimate kinase / 3-dehydroquinate synthase: Arch_0848.
Step 3: 3-Dehydroquinate => 3-Dehydroshikimate. 3-Dehydroquinate <=> 3-Dehydroshikimate + H2O (R03084, EC 4.2.1.10). Catalysed by 3-dehydroquinate dehydratase I: Arch_0140.
Step 4: 3-Dehydroshikimate => Shikimate. Reaction R02413. No gene is listed for this step.
Step 5: Shikimate => Shikimate 3-phosphate. ATP + Shikimate <=> ADP + Shikimate 3-phosphate (R02412, EC 2.7.1.71). Catalysed by shikimate kinase / 3-dehydroquinate synthase: Arch_0848.
Step 6: Shikimate 3-phosphate => 5-O-(1-Carboxyvinyl)-3-phosphoshikimate. Phosphoenolpyruvate + Shikimate 3-phosphate <=> Orthophosphate + 5-O-(1-Carboxyvinyl)-3-phosphoshikimate (R03460, EC 2.5.1.19). Catalysed by 3-phosphoshikimate 1-carboxyvinyltransferase: Arch_0327.
Step 7: 5-O-(1-Carboxyvinyl)-3-phosphoshikimate => Chorismate. 5-O-(1-Carboxyvinyl)-3-phosphoshikimate <=> Chorismate + Orthophosphate (R01714, EC 4.2.3.5). Catalysed by chorismate synthase: Arch_0847.

[Cysteine biosynthesis, methionine => cysteine (module M00609, partly present)]
Step 1: L-Methionine => S-Adenosyl-L-methionine. Orthophosphate + Diphosphate + S-Adenosyl-L-methionine <=> ATP + L-Methionine + H2O (R00177, EC 2.5.1.6). Catalysed by S-adenosylmethionine synthetase: Arch_0517, Arch_0856.
Step 2: S-Adenosyl-L-methionine => S-Adenosyl-L-homocysteine. Reaction R10404. No gene is listed for this step.
Step 3: S-Adenosyl-L-homocysteine => S-Ribosyl-L-homocysteine. S-Adenosyl-L-homocysteine + H2O <=> S-Ribosyl-L-homocysteine + Adenine (R00194, EC 3.2.2.9). Catalysed by adenosylhomocysteine nucleosidase: Arch_0113.
Step 4: S-Ribosyl-L-homocysteine => L-Homocysteine. S-Ribosyl-L-homocysteine <=> (S)-4,5-Dihydroxypentane-2,3-dione + L-Homocysteine (R01291, EC 4.4.1.21). Catalysed by S-ribosylhomocysteine lyase: Arch_0114.
Step 5: L-Homocysteine => L-Cystathionine. Reaction R10305. No gene is listed for this step.
Step 6: L-Cystathionine => L-Cysteine. Reaction R01001. No gene is listed for this step.

[Formaldehyde assimilation, ribulose monophosphate pathway (module M00345, partly present)]
Step 1: D-Ribulose 5-phosphate + Formaldehyde <=> D-arabino-Hex-3-ulose 6-phosphate. Reaction R05338. No gene is listed for this step.
Step 2: D-arabino-Hex-3-ulose 6-phosphate <=> D-Fructose 6-phosphate. Reaction R05339. No gene is listed for this step.
Step 3: D-Fructose 6-phosphate <=> D-Fructose 1,6-bisphosphate. ATP + D-Fructose 6-phosphate <=> ADP + D-Fructose 1,6-bisphosphate (R00756, EC 2.7.1.11). Catalysed by 6-phosphofructokinase 1: Arch_1291.
Step 4: D-Fructose 1,6-bisphosphate <=> D-Glyceraldehyde 3-phosphate. D-Fructose 1,6-bisphosphate <=> Glycerone phosphate + D-Glyceraldehyde 3-phosphate (R01068, EC 4.1.2.13). Catalysed by fructose-bisphosphate aldolase, class II: Arch_0192.

[Arginine biosynthesis, ornithine => arginine (module M00844, partly present)]
Step 1: Carbamoyl phosphate + L-Ornithine => L-Citrulline. Reaction R01398. No gene is listed for this step.
Step 2: L-Citrulline + L-Aspartate => N-(L-Arginino)succinate. ATP + L-Citrulline + L-Aspartate <=> AMP + Diphosphate + N-(L-Arginino)succinate (R01954, EC 6.3.4.5). Catalysed by argininosuccinate synthase: Arch_1174.
Step 3: N-(L-Arginino)succinate => L-Arginine + Fumarate. N-(L-Arginino)succinate <=> Fumarate + L-Arginine (R01086, EC 4.3.2.1). Catalysed by argininosuccinate lyase: Arch_1175.

[Further reactions]
  L-Aspartate 4-semialdehyde => (2S,4S)-4-Hydroxy-2,3,4,5-tetrahydrodipicolinate. L-Aspartate 4-semialdehyde + Pyruvate <=> (2S,4S)-4-Hydroxy-2,3,4,5-tetrahydrodipicolinate + H2O (R10147, EC 4.3.3.7). Catalysed by 4-hydroxy-tetrahydrodipicolinate synthase: Arch_0959.
  N-Succinyl-2-L-amino-6-oxoheptanedioate => N-Succinyl-LL-2,6-diaminoheptanedioate. N-Succinyl-LL-2,6-diaminoheptanedioate + 2-Oxoglutarate <=> N-Succinyl-2-L-amino-6-oxoheptanedioate + L-Glutamate (R04475, EC 2.6.1.17). Catalysed by acetylornithine/N-succinyldiaminopimelate aminotransferase: Arch_0954.
  L-Homoserine => O-Phospho-L-homoserine. ATP + L-Homoserine <=> ADP + O-Phospho-L-homoserine (R01771, EC 2.7.1.39). Catalysed by homoserine kinase: Arch_0352.
  N-Acetyl-L-glutamate 5-semialdehyde => N-Acetylornithine. N-Acetylornithine + 2-Oxoglutarate <=> N-Acetyl-L-glutamate 5-semialdehyde + L-Glutamate (R02283, EC 2.6.1.11). Catalysed by acetylornithine/N-succinyldiaminopimelate aminotransferase: Arch_0954.
  Phenylpyruvate => L-Phenylalanine. L-Phenylalanine + 2-Oxoglutarate <=> Phenylpyruvate + L-Glutamate (R00694, EC 2.6.1.1). Catalysed by aspartate aminotransferase: Arch_1404.
  3-(4-Hydroxyphenyl)pyruvate => L-Tyrosine. L-Tyrosine + 2-Oxoglutarate <=> 3-(4-Hydroxyphenyl)pyruvate + L-Glutamate (R00734, EC 2.6.1.1). Catalysed by aspartate aminotransferase: Arch_1404.
  D-Ribose 5-phosphate => 5-Phospho-alpha-D-ribose 1-diphosphate. ATP + D-Ribose 5-phosphate <=> AMP + 5-Phospho-alpha-D-ribose 1-diphosphate (R01049, EC 2.7.6.1). Catalysed by ribose-phosphate pyrophosphokinase: Arch_1520.
  L-Aspartate <=> Oxaloacetate. L-Aspartate + 2-Oxoglutarate <=> Oxaloacetate + L-Glutamate (R00355, EC 2.6.1.1). Catalysed by aspartate aminotransferase: Arch_1404.
  L-Glutamate => L-Glutamine. ATP + L-Glutamate + Ammonia <=> ADP + Orthophosphate + L-Glutamine (R00253, EC 6.3.1.2). Catalysed by glutamine synthetase: Arch_0729, Arch_0732.
  Glycine <=> L-Serine. 5,10-Methylenetetrahydrofolate + Glycine + H2O <=> Tetrahydrofolate + L-Serine (R00945, EC 2.1.2.1). Catalysed by glycine hydroxymethyltransferase: Arch_1276.
  L-Serine => Pyruvate. L-Serine <=> Pyruvate + Ammonia (R00220, EC 4.3.1.17). Catalysed by L-serine dehydratase: Arch_0812.
  O-Phospho-L-serine => L-Cysteine. O-Phospho-L-serine + Hydrogen sulfide <=> L-Cysteine + Orthophosphate (R07274, EC 2.5.1.47). Catalysed by cysteine synthase: Arch_0477.

[Modules complete in this genome]
  Cysteine biosynthesis, serine => cysteine (M00021)
  Citrate cycle, first carbon oxidation, oxaloacetate => 2-oxoglutarate (M00010)
  Glycolysis, core module involving three-carbon compounds (M00002)
  PRPP biosynthesis, ribose-5P => PRPP (M00005)
  Pentose phosphate pathway, non-oxidative phase, fructose-6P => ribose-5P (M00007)
